One subsystem of B_fragilis_NCTC9343 (cumbof/muODE), a genome-scale metabolic model of an organism or community that the file does not name: 3 reactions and 5 genes.

- Acetyl-CoA + Glycine <-> CoA + 2-Amino-acetoacetate in the cytosol. Acetyl-CoA:glycine C-acetyltransferase (EC 2.3.1.29), encoded by NC_003228_3_1518 or NC_003228_3_1938 or NC_003228_3_2388 or NC_003228_3_2797.
- Acetyl-CoA + Glycine <-> CoA + L-2-Amino-acetoacetate in the cytosol. Acetyl-CoA:glycine C-acetyltransferase (EC 2.3.1.29), encoded by NC_003228_3_1518 or NC_003228_3_1938 or NC_003228_3_2388 or NC_003228_3_2797.
- NAD + L-Threonine -> H+ + NADH + L-2-Amino-acetoacetate in the cytosol. L-Threonine:NAD+ oxidoreductase (EC 1.1.1.103), encoded by NC_003228_3_203.

Genes: NC_003228_3_1518, NC_003228_3_1938, NC_003228_3_2388, NC_003228_3_2797, NC_003228_3_203

Subsystem: L-threonine degradation II